Pathway: Biosynthesis of cofactors - Cupriavidus sp. DF5525
KEGG pathway cupd01240
Organism: Cupriavidus sp. DF5525 (Prokaryotes > Bacteria > Betaproteobacteria > Cupriavidus)
The steps and any description are KEGG's general ones. This genome's genes are matched to them by orthology.
Only part of this genome's gene assignments is listed here.
Class: Pathway map

[Glutathione biosynthesis, glutamate => glutathione (module M00118, complete in this genome)]
(1) L-Glutamate => gamma-L-Glutamyl-L-cysteine. ATP + L-Glutamate + L-Cysteine <=> ADP + Orthophosphate + gamma-L-Glutamyl-L-cysteine (R00894, EC 6.3.2.2). Catalysed by glutamate---cysteine ligase: gshA (ABNX08_001475).
(2) gamma-L-Glutamyl-L-cysteine => Glutathione. ATP + gamma-L-Glutamyl-L-cysteine + Glycine <=> ADP + Orthophosphate + Glutathione (R00497, EC 6.3.2.3). Catalysed by glutathione synthase: gshB (ABNX08_001480).

[Heme biosynthesis, plants and bacteria, glutamate => heme (module M00121, partly present)]
(1) L-Glutamate => L-Glutamyl-tRNA(Glu). tRNA(Glu) + L-Glutamate + ATP <=> L-Glutamyl-tRNA(Glu) + Diphosphate + AMP (R05578, EC 6.1.1.17). Catalysed by glutamyl-tRNA synthetase: gltX (ABNX08_014480).
(2) L-Glutamyl-tRNA(Glu) => (S)-4-Amino-5-oxopentanoate. L-Glutamyl-tRNA(Glu) + NADPH + H+ <=> (S)-4-Amino-5-oxopentanoate + tRNA(Glu) + NADP+ (R04109, EC 1.2.1.70). Catalysed by glutamyl-tRNA reductase: hemA (ABNX08_019190).
(3) (S)-4-Amino-5-oxopentanoate => 5-Aminolevulinate. Reaction R02272.
(4) 5-Aminolevulinate => Porphobilinogen. 2 5-Aminolevulinate <=> Porphobilinogen + 2 H2O (R00036, EC 4.2.1.24). Catalysed by porphobilinogen synthase: hemB (ABNX08_019645).
(5) Porphobilinogen => Hydroxymethylbilane. 4 Porphobilinogen + H2O <=> Hydroxymethylbilane + 4 Ammonia (R00084, EC 2.5.1.61). Catalysed by hydroxymethylbilane synthase: hemC (ABNX08_017205).
(6) Hydroxymethylbilane => Uroporphyrinogen III. Reaction R03165.
(7) Uroporphyrinogen III => Coproporphyrinogen III. Uroporphyrinogen III <=> Coproporphyrinogen III + 4 CO2 (R03197, EC 4.1.1.37). Catalysed by uroporphyrinogen decarboxylase: hemE (ABNX08_020570).
(8) Coproporphyrinogen III => Protoporphyrinogen IX. Coproporphyrinogen III + Oxygen <=> Protoporphyrinogen IX + 2 CO2 + 2 H2O (R03220, EC 1.3.3.3). Catalysed by coproporphyrinogen III oxidase: hemF (ABNX08_004290). Alternatively: Coproporphyrinogen III + 2 S-Adenosyl-L-methionine <=> Protoporphyrinogen IX + 2 CO2 + 2 L-Methionine + 2 5'-Deoxyadenosine (R06895, EC 1.3.98.3). Catalysed by oxygen-independent coproporphyrinogen III oxidase: hemN (ABNX08_020450).
(9) Protoporphyrinogen IX => Protoporphyrin. Reaction R03222 or R09489 or R12605.
(10) Protoporphyrin => Heme. Reaction R00310.

[Molybdenum cofactor biosynthesis, GTP => molybdenum cofactor (module M00880, partly present)]
(1) GTP => (8S)-3',8-Cyclo-7,8-dihydroguanosine 5'-triphosphate. GTP + S-Adenosyl-L-methionine + Reduced acceptor <=> (8S)-3',8-Cyclo-7,8-dihydroguanosine 5'-triphosphate + 5'-Deoxyadenosine + L-Methionine + Acceptor (R09394, EC 4.1.99.22). Catalysed by GTP 3',8-cyclase: moaA (ABNX08_015280), moaA (ABNX08_026710).
(2) (8S)-3',8-Cyclo-7,8-dihydroguanosine 5'-triphosphate => Precursor Z. (8S)-3',8-Cyclo-7,8-dihydroguanosine 5'-triphosphate + H2O <=> Precursor Z + Diphosphate (R11372, EC 4.6.1.17). Catalysed by cyclic pyranopterin monophosphate synthase: moaC (ABNX08_002730).
(3) Precursor Z => Molybdopterin. Precursor Z + 2 Thiocarboxy-[sulfur-carrier protein] <=> Molybdopterin + 2 Sulfur-carrier protein (R09395, EC 2.8.1.12). Catalysed by molybdopterin synthase catalytic subunit: moaE (ABNX08_013000).
(4) Molybdopterin => Adenylated molybdopterin. Reaction R09726.
(5) Adenylated molybdopterin => Molybdoenzyme molybdenum cofactor. Reaction R09735.

[Further reactions]
  Malonyl-[acp] methyl ester => 3-Ketoglutaryl-[acp] methyl ester. Malonyl-[acp] methyl ester + Malonyl-[acyl-carrier protein] <=> 3-Ketoglutaryl-[acp] methyl ester + CO2 + Acyl-carrier protein (R10115, EC 2.3.1.179). Catalysed by 3-oxoacyl-[acyl-carrier-protein] synthase II: fabF (ABNX08_015205).
  Enoylglutaryl-[acp] methyl ester => Glutaryl-[acp] methyl ester. Enoylglutaryl-[acp] methyl ester + NADPH + H+ <=> Glutaryl-[acp] methyl ester + NADP+ (R10118, EC 1.3.1.10). Catalysed by enoyl-[acyl-carrier protein] reductase I: fabI (ABNX08_003370), fabI (ABNX08_014515).
  Glutaryl-[acp] methyl ester => 3-Ketopimeloyl-[acp] methyl ester. Glutaryl-[acp] methyl ester + Malonyl-[acyl-carrier protein] <=> 3-Ketopimeloyl-[acp] methyl ester + CO2 + Acyl-carrier protein (R10119, EC 2.3.1.179). Catalysed by 3-oxoacyl-[acyl-carrier-protein] synthase II: fabF.
  Enoylpimeloyl-[acp] methyl ester => Pimeloyl-[acyl-carrier protein] methyl ester. Enoylpimeloyl-[acp] methyl ester + NADPH + H+ <=> Pimeloyl-[acyl-carrier protein] methyl ester + NADP+ (R10122, EC 1.3.1.10). Catalysed by enoyl-[acyl-carrier protein] reductase I: fabI.
  GTP => 2,5-Diamino-6-(5-phospho-D-ribosylamino)pyrimidin-4(3H)-one. GTP + 4 H2O <=> Formate + 2,5-Diamino-6-(5-phospho-D-ribosylamino)pyrimidin-4(3H)-one + 2 Orthophosphate (R00425, EC 3.5.4.25). Catalysed by 3,4-dihydroxy 2-butanone 4-phosphate synthase / GTP cyclohydrolase II: ribBA (ABNX08_016690).
  D-Ribulose 5-phosphate => L-3,4-Dihydroxybutan-2-one 4-phosphate. D-Ribulose 5-phosphate <=> L-3,4-Dihydroxybutan-2-one 4-phosphate + Formate (R07281, EC 4.1.99.12). Catalysed by 3,4-dihydroxy 2-butanone 4-phosphate synthase / GTP cyclohydrolase II: ribBA.
  5-Amino-6-(1-D-ribitylamino)uracil + L-3,4-Dihydroxybutan-2-one 4-phosphate => 6,7-Dimethyl-8-(D-ribityl)lumazine. 5-Amino-6-(1-D-ribitylamino)uracil + L-3,4-Dihydroxybutan-2-one 4-phosphate <=> 6,7-Dimethyl-8-(D-ribityl)lumazine + 2 H2O + Orthophosphate (R04457, EC 2.5.1.78). Catalysed by 6,7-dimethyl-8-ribityllumazine synthase: ribH (ABNX08_016695).
  Thiamin monophosphate => Thiamin diphosphate. ATP + Thiamin monophosphate <=> ADP + Thiamin diphosphate (R00617, EC 2.7.4.16). Catalysed by thiamine-monophosphate kinase: thiL (ABNX08_018340).
  2-Polyprenyl-6-hydroxyphenol => 2-Polyprenyl-6-methoxyphenol. 2-Polyprenyl-6-hydroxyphenol + S-Adenosyl-L-methionine <=> 2-Polyprenyl-6-methoxyphenol + S-Adenosyl-L-homocysteine (R08769, EC 2.1.1.222). Catalysed by 2-polyprenyl-6-hydroxyphenyl methylase / 3-demethylubiquinone-9 3-methyltransferase: ubiG (ABNX08_004000).
  3-Demethylubiquinol => Ubiquinol. S-Adenosyl-L-methionine + 3-Demethylubiquinol <=> S-Adenosyl-L-homocysteine + Ubiquinol (R12657, EC 2.1.1.64). Catalysed by 2-polyprenyl-6-hydroxyphenyl methylase / 3-demethylubiquinone-9 3-methyltransferase: ubiG.
  Adenosyl cobyrinate a,c diamide => Adenosyl cobyrinate hexaamide. Adenosyl cobyrinate a,c diamide + 4 L-Glutamine + 4 ATP + 4 H2O <=> Adenosyl cobyrinate hexaamide + 4 L-Glutamate + 4 Orthophosphate + 4 ADP (R05225, EC 6.3.5.10). Catalysed by adenosylcobyric acid synthase: ABNX08_017370.
  Adenosyl cobyrinate hexaamide => Adenosyl cobinamide. ATP + Adenosyl cobyrinate hexaamide + (R)-1-Aminopropan-2-ol <=> ADP + Orthophosphate + Adenosyl cobinamide (R07302, EC 6.3.1.10). Catalysed by cobalamin biosynthesis protein CobC: cobD (ABNX08_017385).
  Adenosyl cobinamide => Adenosyl cobinamide phosphate. Adenosyl cobinamide + ATP <=> Adenosyl cobinamide phosphate + ADP (R05221, EC 2.7.1.156). Catalysed by adenosylcobinamide kinase / adenosylcobinamide-phosphate guanylyltransferase: cobU (ABNX08_017375).
  Adenosyl cobinamide => Adenosyl cobinamide phosphate. Adenosyl cobinamide + GTP <=> Adenosyl cobinamide phosphate + GDP (R06558, EC 2.7.1.156). Catalysed by adenosylcobinamide kinase / adenosylcobinamide-phosphate guanylyltransferase: cobU.
  Adenosyl cobyrinate hexaamide => Adenosyl cobinamide phosphate. Adenosyl cobyrinate hexaamide + D-1-Aminopropan-2-ol O-phosphate + ATP <=> Adenosyl cobinamide phosphate + ADP + Orthophosphate (R06529, EC 6.3.1.10). Catalysed by cobalamin biosynthesis protein CobC: cobD.
  Adenosyl cobinamide phosphate => Adenosine-GDP-cobinamide. Adenosyl cobinamide phosphate + GTP <=> Adenosine-GDP-cobinamide + Diphosphate (R05222, EC 2.7.7.62). Catalysed by adenosylcobinamide kinase / adenosylcobinamide-phosphate guanylyltransferase: cobU.
  6-(Hydroxymethyl)-7,8-dihydropterin => Dihydropteroate. 6-(Hydroxymethyl)-7,8-dihydropterin + 4-Aminobenzoate <=> Dihydropteroate + H2O (R03066, EC 2.5.1.15). Catalysed by dihydropteroate synthase: folP (ABNX08_014615).
  6-Hydroxymethyl-7,8-dihydropterin diphosphate => Dihydropteroate. 6-Hydroxymethyl-7,8-dihydropterin diphosphate + 4-Aminobenzoate <=> Diphosphate + Dihydropteroate (R03067, EC 2.5.1.15). Catalysed by dihydropteroate synthase: folP.
  2-Oxo-3-hydroxy-4-phosphobutanoate <=> O-Phospho-4-hydroxy-L-threonine. O-Phospho-4-hydroxy-L-threonine + 2-Oxoglutarate <=> 2-Oxo-3-hydroxy-4-phosphobutanoate + L-Glutamate (R05085, EC 2.6.1.52). Catalysed by phosphoserine aminotransferase: serC (ABNX08_004020).
  Pantetheine 4'-phosphate => Dephospho-CoA. ATP + Pantetheine 4'-phosphate <=> Diphosphate + Dephospho-CoA (R03035, EC 2.7.7.3). Catalysed by pantetheine-phosphate adenylyltransferase: coaD (ABNX08_001705).
  L-Glutamine => Carbamoyl phosphate. 2 ATP + L-Glutamine + HCO3- + H2O <=> 2 ADP + Orthophosphate + L-Glutamate + Carbamoyl phosphate (R00575, EC 6.3.5.5). Catalysed by carbamoyl-phosphate synthase large subunit: carB (ABNX08_014645); carbamoyl-phosphate synthase small subunit: carA (ABNX08_014655).
  Orotate + 5-Phospho-alpha-D-ribose 1-diphosphate => Orotidine 5'-phosphate. Orotidine 5'-phosphate + Diphosphate <=> Orotate + 5-Phospho-alpha-D-ribose 1-diphosphate (R01870, EC 2.4.2.10). Catalysed by orotate phosphoribosyltransferase: pyrE (ABNX08_000900).
  Orotidine 5'-phosphate => UMP. Orotidine 5'-phosphate <=> UMP + CO2 (R00965, EC 4.1.1.23). Catalysed by orotidine-5'-phosphate decarboxylase: pyrF (ABNX08_018355).
  8-Amino-7-oxononanoate => 7,8-Diaminononanoate. S-Adenosyl-L-methionine + 8-Amino-7-oxononanoate <=> S-Adenosyl-4-methylthio-2-oxobutanoate + 7,8-Diaminononanoate (R03231, EC 2.6.1.62). Catalysed by adenosylmethionine---8-amino-7-oxononanoate aminotransferase: bioA (ABNX08_000675).
  7,8-Diaminononanoate => Dethiobiotin. ATP + 7,8-Diaminononanoate + CO2 <=> ADP + Orthophosphate + Dethiobiotin (R03182, EC 6.3.3.3). Catalysed by dethiobiotin synthetase: bioD (ABNX08_000685).
  Iminoaspartate => Quinolinate. Quinolinate + 2 H2O + Orthophosphate <=> Iminoaspartate + Glycerone phosphate (R04292, EC 2.5.1.72). Catalysed by quinolinate synthase: nadA (ABNX08_017745).
  L-Aspartate => beta-Alanine. L-Aspartate <=> beta-Alanine + CO2 (R00489, EC 4.1.1.11). Catalysed by aspartate 1-decarboxylase: panD (ABNX08_018210).
  (R)-Pantoate + beta-Alanine => Pantothenate. ATP + (R)-Pantoate + beta-Alanine <=> AMP + Diphosphate + Pantothenate (R02473, EC 6.3.2.1). Catalysed by pantoate--beta-alanine ligase: panC (ABNX08_017360).
  8-Amino-7-(carboxyamino)nonanoate => Dethiobiotin. 8-Amino-7-(carboxyamino)nonanoate + ATP <=> Dethiobiotin + ADP + Orthophosphate (R12934, EC 6.3.3.3). Catalysed by dethiobiotin synthetase: bioD.
  N6-(1,2-Dicarboxyethyl)-AMP => AMP. N6-(1,2-Dicarboxyethyl)-AMP <=> Fumarate + AMP (R01083, EC 4.3.2.2). Catalysed by adenylosuccinate lyase: purB (ABNX08_018185).
  5,10-Methylenetetrahydrofolate <=> 5,10-Methenyltetrahydrofolate. 5,10-Methylenetetrahydrofolate + NADP+ <=> 5,10-Methenyltetrahydrofolate + NADPH (R01220, EC 1.5.1.5). Catalysed by methylenetetrahydrofolate dehydrogenase (NADP+) / methenyltetrahydrofolate cyclohydrolase: folD (ABNX08_006875).
  5,10-Methenyltetrahydrofolate <=> 10-Formyltetrahydrofolate. 5,10-Methenyltetrahydrofolate + H2O <=> 10-Formyltetrahydrofolate + H+ (R01655, EC 3.5.4.9). Catalysed by methylenetetrahydrofolate dehydrogenase (NADP+) / methenyltetrahydrofolate cyclohydrolase: folD.
  Heme => Heme O. Heme + H2O + trans,trans-Farnesyl diphosphate <=> Heme O + Diphosphate (R07411, EC 2.5.1.141). Catalysed by heme o synthase: cyoE (ABNX08_001630).
  GTP => 7,8-Dihydroneopterin 3'-triphosphate. GTP + H2O <=> 7,8-Dihydroneopterin 3'-triphosphate + Formate (R00424, EC 3.5.4.16). Catalysed by GTP cyclohydrolase IB: folE2 (ABNX08_016075).
  Nicotinamide => Nicotinate. Nicotinamide + H2O <=> Nicotinate + Ammonia (R01268, EC 3.5.1.19). Catalysed by nicotinamidase/pyrazinamidase: pncA (ABNX08_007620).
  Nicotinate => Nicotinate D-ribonucleotide. Nicotinate D-ribonucleotide + Diphosphate + ADP + Orthophosphate <=> Nicotinate + 5-Phospho-alpha-D-ribose 1-diphosphate + ATP + H2O + H+ (R01724, EC 6.3.4.21). Catalysed by nicotinate phosphoribosyltransferase: pncB (ABNX08_015320).

[Other genes on the map]
  folK (ABNX08_017970): 2-amino-4-hydroxy-6-hydroxymethyldihydropteridine diphosphokinase [K00950; EC 2.7.6.3]

[Modules complete in this genome]
  Adenine ribonucleotide biosynthesis, IMP => ADP,ATP (M00049)
  Glutathione biosynthesis, glutamate => glutathione (M00118)
